521393.3 (emmamglass/ProbioticsAndWomensHealth): Riboflavin metabolism
Organism: Actinomyces timonensis DSM 23838
10 reactions and 13 genes.
The model file names no subsystems; reactions are grouped by the subsystem or pathway that their identifiers have in BiGG, VMH, KEGG or MetaCyc, so a group may be only a fragment of its pathway.
Identifiers like metp:C1M51_16045 are KEGG genes, often of other species, which seem to stand in for this genome's matching genes.

reaction | equation | compartment | EC | gene rule | PMID
5-amino-6-(5-phosphoribitylamino)uracil phosphatase | 5-Amino-6--5-phosphoribitylaminouracil + H2O -> 4--1-D-Ribitylamino-5-aminouracil + Phosphate | cytosol | 3.1.3.-, 3.1.3.104 | metp:C1M51_16045 or erm:EYR00_04730 or rte:GSU10_12280 or actp:B6G06_00715 or thep:DYI95_000730 or cdm:AFK67_06890 | -
5-amino-6-(D-ribitylamino)uracil butanedionetransferase | 4--1-D-Ribitylamino-5-aminouracil + 3-4-dihydroxy-2-butanone4-phosphate -> 2 H2O + Phosphate + H+ + 6-7-Dimethyl-8--1-D-ribityllumazine | cytosol | 2.5.1.78 | actc:CHIBA101_0148 | -
6,7-Dimethyl-8-(1-D-ribityl)lumazine:6,7-dimethyl-8-(1-D-ribityl) | 2 6-7-Dimethyl-8--1-D-ribityllumazine + H+ -> Riboflavin + 4--1-D-Ribitylamino-5-aminouracil | cytosol | 2.5.1.9 | actc:CHIBA101_0146 | -
ATP:riboflavin 5'-phosphotransferase | ATP + Riboflavin <-> ADP + FMN | cytosol | 2.7.1.26 | prl:BCB70_06300 or sbr:SY1_23010 or actp:B6G06_05790 | -
Fmn Hydrolase | FMN + H2O -> Riboflavin + Phosphate + H+ | cytosol | 3.1.3.-, 3.1.3.102, 3.1.3.2 | metp:C1M51_16045 or erm:EYR00_04730 or cdm:AFK67_06890 or prl:BCB70_06300 | -
ATP:FMN adenylyltransferase | ATP + FMN -> PPi + FAD | cytosol | 2.7.7.2 | sbr:SY1_23010 or actp:B6G06_05790 | -
5-Amino-6-(5-Phosphoribitylamino)Uracil:Nadp+ 1'-Oxidoreductase | NADP + 5-Amino-6--5-phosphoribitylaminouracil <-> NADPH + H+ + 5-Amino-6--5-phosphoribosylaminouracil | cytosol | 1.1.1.193 | actc:CHIBA101_0145 | -
3,4-Dihydroxy-2-butanone 4-phosphate synthase | D-Ribulose5-phosphate -> 3-4-dihydroxy-2-butanone4-phosphate + Formate + H+ | cytosol | 4.1.99.12 | actc:CHIBA101_0147 | -
GTP 7,8-8,9-dihydrolase (diphosphate-forming) | 3 H2O + GTP -> PPi + Formate + 3 H+ + 2,5-Diamino-6-(5'-phosphoribosylamino)-4-pyrimidineone | cytosol | 3.5.4.25 | actc:CHIBA101_0147 | -
2,5-Diamino-6-hydroxy-4-(5-phosphoribosylamino)-pyrimidine 2-aminohydrolase | 2,5-Diamino-6-(5'-phosphoribosylamino)-4-pyrimidineone + H2O + H+ -> 5-Amino-6--5-phosphoribosylaminouracil + NH3 | cytosol | 3.5.4.26 | actc:CHIBA101_0145 | -